Generated by homology with MetaCyc database (JunGeng/Microbiota-D3): Calvin-Benson-Bassham cycle
Organism: Hoylesella buccalis ATCC 35310
6 reactions and 5 genes.

reaction | equation | compartment | EC | gene rule | PMID
phosphoglycerate kinase;3-phosphoglycerate kinase | ATP + 3-phospho-D-glycerate <-> ADP + 3-phospho-D-glyceroyl-phosphate | system | 2.7.2.3 | WP_004350367.1 | -
transketolase;D-fructose 6-phosphate:D-glyceraldehyde-3-phosphate glycolaldehydetransferase | D-erythrose 4-phosphate + D-xylulose 5-phosphate <-> beta-D-fructofuranose 6-phosphate + D-glyceraldehyde 3-phosphate | system | 2.2.1.1 | WP_040562045.1 | -
transketolase;sedoheptulose-7-phosphate:D-glyceraldehyde-3-phosphate glycoaldehyde transferase | Sedoheptulose7-phosphate + D-glyceraldehyde 3-phosphate <-> ribose-5-phosphate + D-xylulose 5-phosphate | system | 2.2.1.1 | WP_040562045.1 | -
ribose-5-phosphate isomerase;ribose-5-phosphate isomerase A;ribose 5-phosphate isomerase | ribose-5-phosphate <-> D-ribulose 5-phosphate | system | 5.3.1.6 | WP_004347742.1 | -
ribulose-phosphate 3-epimerase;ribulose phosphate 3-epimerase;pentose-5-phosphate 3-epimerase | D-ribulose 5-phosphate <-> D-xylulose 5-phosphate | system | 5.1.3.1 | WP_004348612.1 | -
triose phosphate isomerase;D-glyceraldehyde-3-phosphate aldose-ketose-isomerase;triosephosphate isomerase;triose-phosphate isomerase | D-glyceraldehyde 3-phosphate <-> glycerone phosphate | system | 5.3.1.1 | WP_004348516.1 | -

Genes: WP_040562045.1, WP_004348612.1, WP_004347742.1, WP_004348516.1, WP_004350367.1